EMBL GEMs Kytococcus sedentarius DSM 20547: Nucleotide Salvage Pathway
Organism: Kytococcus sedentarius DSM 20547
82 reactions and 43 genes.
The model file names no subsystems; reactions are grouped by the subsystem or pathway that their identifiers have in BiGG, VMH, KEGG or MetaCyc, so a group may be only a fragment of its pathway.

- Adenosine + H+ + H2O → Inosine + Ammonium in the cytosol. Adenosine deaminase (EC 3.5.4.4), encoded by WP_081439840.1.
- Inosine + Phosphate ⇌ Hypoxanthine + Alpha-D-Ribose 1-phosphate in the cytosol. Purine-nucleoside phosphorylase (Inosine) (EC 2.4.2.15), encoded by WP_012802286.1 or WP_015779082.1.
- Hypoxanthine + 5-Phospho-alpha-D-ribose 1-diphosphate → IMP + Diphosphate in the cytosol. Hypoxanthine phosphoribosyltransferase (Hypoxanthine) (EC 2.4.2.8), encoded by WP_015780370.1.
- Deoxyinosine + Phosphate ⇌ 2-Deoxy-D-ribose 1-phosphate + Hypoxanthine in the cytosol. Purine-nucleoside phosphorylase (Deoxyinosine) (EC 2.4.2.4), encoded by WP_012802286.1 or WP_015779082.1.
- Deoxyuridine + Phosphate ⇌ 2-Deoxy-D-ribose 1-phosphate + Uracil in the cytosol. Deoxyuridine phosphorylase (EC 2.4.2.4), encoded by WP_015779082.1.
- Deoxyadenosine + Phosphate ⇌ 2-Deoxy-D-ribose 1-phosphate + Adenine in the cytosol. Purine-nucleoside phosphorylase (Deoxyadenosine) (EC 2.4.2.1), encoded by WP_012802286.1 or WP_015779082.1.
- Deoxyguanosine + Phosphate ⇌ 2-Deoxy-D-ribose 1-phosphate + Guanine in the cytosol. Purine-nucleoside phosphorylase (Deoxyguanosine) (EC 2.4.2.4), encoded by WP_012802286.1 or WP_015779082.1.
- Phosphate + Thymidine ⇌ 2-Deoxy-D-ribose 1-phosphate + Thymine in the cytosol. Thymidine phosphorylase (EC 2.4.2.4), encoded by WP_012802281.1.
- Guanine + H+ + H2O → Ammonium + Xanthine in the cytosol. Guanine deaminase (EC 3.5.4.3), encoded by WP_012801606.1.
- Phosphate + Xanthosine ⇌ Alpha-D-Ribose 1-phosphate + Xanthine in the cytosol. Purine-nucleoside phosphorylase (Xanthosine) (EC 2.4.2.1), encoded by WP_012802286.1 or WP_015779082.1.
- Adenosine + Phosphate ⇌ Adenine + Alpha-D-Ribose 1-phosphate in the cytosol. Purine-nucleoside phosphorylase (Adenosine) (EC 2.4.2.1), encoded by WP_012802286.1 or WP_015779082.1.
- Adenine + 5-Phospho-alpha-D-ribose 1-diphosphate → AMP + Diphosphate in the cytosol. Adenine phosphoribosyltransferase (EC 2.4.2.8), encoded by WP_015779494.1.
- Guanosine + Phosphate ⇌ Guanine + Alpha-D-Ribose 1-phosphate in the cytosol. Purine-nucleoside phosphorylase (Guanosine) (EC 2.4.2.15), encoded by WP_012802286.1 or WP_015779082.1.
- Guanine + 5-Phospho-alpha-D-ribose 1-diphosphate → GMP + Diphosphate in the cytosol. Guanine phosphoribosyltransferase (EC 2.4.2.8), encoded by WP_015779494.1.
- ATP + GMP ⇌ ADP + GDP in the cytosol. Guanylate kinase (GMP:ATP) (EC 2.7.4.8), encoded by WP_015779249.1.
- H2O + Nicotinamide adenine dinucleotide + Xanthine → H+ + Nicotinamide adenine dinucleotide - reduced + Urate in the cytosol. Xanthine dehydrogenase (EC 1.17.1.4), encoded by WP_015780157.1.
- 5-Phospho-alpha-D-ribose 1-diphosphate + Uracil → Diphosphate + UMP in the cytosol. Uracil phosphoribosyltransferase (EC 2.4.2.9), encoded by WP_015779242.1 or WP_015780480.1.
- ATP + UMP ⇌ ADP + UDP in the cytosol. UMP kinase (EC 2.7.4.4), encoded by WP_015779106.1 or WP_015779483.1.
- AMP + ATP ⇌ 2 ADP in the cytosol. Adenylate kinase (EC 2.7.4.3), encoded by WP_015779998.1.
- AMP + GTP ⇌ ADP + GDP in the cytosol. Adentylate kinase (GTP) (EC 2.7.4.4), encoded by WP_015779998.1.
- Adenosine + ATP → ADP + AMP + H+ in the cytosol. Adenosine kinase (EC 2.7.1.74), encoded by WP_015779998.1.
- ADPribose + H2O → AMP + 2 H+ + Alpha-D-Ribose 5-phosphate in the cytosol. ADPribose diphosphatase (EC 3.6.1.13), encoded by WP_012801846.1 or WP_015779218.1 or LG285_RS06670 [WP_015779427_1] or WP_015780561.1.
- 2 ATP + H+ → P1,P4-Bis(5'-adenosyl) tetraphosphate + Diphosphate in the cytosol. Ap4A synthetase (EC 2.7.7), encoded by WP_015780357.1.
- P1,P4-Bis(5'-adenosyl) tetraphosphate + H2O → 2 ADP + 2 H+ in the cytosol. Ap4A hydrolase (EC 3.6.1.41), no gene assigned.
- ATP + H+ + H2O → ITP + Ammonium in the cytosol. ATP amine hydrolysis (spontaneous) (EC 3.5.4.18), spontaneous (no gene).
- AMP + ITP ⇌ ADP + IDP in the cytosol. Adentylate kinase (ITP), encoded by WP_015779998.1.
- H2O + ITP → H+ + IDP + Phosphate in the cytosol. Nucleoside-triphosphatase (ITP) (EC 3.6.1.5), encoded by WP_015779840.1.
- H2O + ITP → H+ + IMP + Diphosphate in the cytosol. Nucleoside triphosphate pyrophosphorylase (itp) (EC 3.6.1.8), encoded by WP_015778987.1 or WP_081439900.1.
- Cytosine + H+ + H2O → Ammonium + Uracil in the cytosol. Cytosine deaminase (EC 3.5.4.1), encoded by WP_015780479.1.
- Cytidine + H+ + H2O → Ammonium + Uridine in the cytosol. Cytidine deaminase (EC 3.5.4.5), encoded by WP_041291203.1.
- ATP + Uridine → ADP + H+ + UMP in the cytosol. Uridine kinase  ATPUridine (EC 2.7.1.48), encoded by WP_012802283.1.
- GTP + Uridine → GDP + H+ + UMP in the cytosol. Uridine kinase (GTP:Uridine) (EC 2.7.1.48), encoded by WP_012802283.1.
- Cytidine + GTP → CMP + GDP + H+ in the cytosol. Cytidine kinase (GTP) (EC 2.7.1.48), encoded by WP_012802283.1.
- ATP + CMP ⇌ ADP + CDP in the cytosol. Cytidylate kinase (CMP) (EC 2.7.4.25), encoded by WP_015779483.1.
- ATP + CDP ⇌ ADP + CTP in the cytosol. Nucleoside-diphosphate kinase (ATP:CDP) (EC 2.7.4.6), encoded by WP_012802380.1.
- CTP + H2O → CDP + H+ + Phosphate in the cytosol. Nucleoside-triphosphatase (CTP) (EC 3.6.1.5), encoded by WP_015779840.1.
- CDP + Reduced thioredoxin → DCDP + H2O + Oxidized thioredoxin in the cytosol. Ribonucleoside-diphosphate reductase (CDP) (EC 1.17.4.1), encoded by WP_012801658.1 or WP_015779672.1 or trxA [WP_015780566_1] or (WP_049758692.1 and WP_081439924.1).
- ATP + DCMP ⇌ ADP + DCDP in the cytosol. Cytidylate kinase (dCMP) (EC 2.7.4.25), encoded by WP_015779483.1.
- ATP + DCDP ⇌ ADP + DCTP in the cytosol. Nucleoside-diphosphate kinase (ATP:dCDP) (EC 2.7.4.6), encoded by WP_012802380.1.
- DCTP + H+ + H2O → DUTP + Ammonium in the cytosol. DCTP deaminase (EC 3.5.4.13), encoded by dcd [WP_015780500_1].
- DUTP + H2O → DUMP + H+ + Diphosphate in the cytosol. DUTP diphosphatase (EC 3.6.1.23), encoded by WP_012802241.1 or WP_081439790.1 or WP_081439900.1.
- DUMP + 5,10-Methylenetetrahydrofolate → 7,8-Dihydrofolate + DTMP in the cytosol. Thymidylate synthase (EC 2.1.1.45), encoded by WP_012802398.1.
- ATP + DTMP ⇌ ADP + DTDP in the cytosol. DTMP kinase (EC 2.7.4.9), encoded by WP_015780377.1.
- ATP + DTDP ⇌ ADP + DTTP in the cytosol. Nucleoside-diphosphate kinase (ATP:dTDP) (EC 2.7.4.6), encoded by WP_012802380.1.
- DTTP + H2O → DTMP + H+ + Diphosphate in the cytosol. Nucleoside triphosphate pyrophosphorylase (dttp) (EC 3.6.1.19), encoded by WP_012802241.1 or WP_081439900.1.
- ATP + DUDP ⇌ ADP + DUTP in the cytosol. Nucleoside-diphosphate kinase (ATP:dUDP) (EC 2.7.4.6), encoded by WP_012802380.1.
- DCTP + H2O → DCMP + H+ + Diphosphate in the cytosol. Nucleoside triphosphate pyrophosphorylase (dctp) (EC 3.6.1.65), encoded by WP_012802241.1 or WP_081439900.1 or WP_081439927.1.
- CTP + H2O → CMP + H+ + Diphosphate in the cytosol. Nucleoside triphosphate pyrophosphorylase (ctp) (EC 3.6.1.8), encoded by WP_012802241.1 or WP_081439900.1 or WP_081439927.1.
- Deoxyadenosine + H+ + H2O → Deoxyinosine + Ammonium in the cytosol. Deoxyadenosine deaminase (EC 3.5.4.4), encoded by WP_081439840.1.
- ATP + Deoxyuridine → ADP + DUMP + H+ in the cytosol. Deoxyuridine kinase (ATP:Deoxyuridine) (EC 2.7.1.21), encoded by WP_015779545.1.
- GTP + 2 H2O → GMP + 2 H+ + 2 Phosphate in the cytosol. GTP diphosphohydrolase (EC 3.6.1.5), encoded by WP_015779493.1.
- GTP + H+ + H2O → Ammonium + XTP in the cytosol. GTP amine hydrolysis (spontaneous), spontaneous (no gene).
- H2O + XTP → H+ + Diphosphate + Xanthosine 5'-phosphate in the cytosol. Nucleoside triphosphate pyrophosphorylase (xtp) (EC 3.6.1.66), encoded by WP_015778987.1.
- ATP + GDP ⇌ ADP + GTP in the cytosol. Nucleoside-diphosphate kinase (ATP:GDP) (EC 2.7.4.6), encoded by WP_012802380.1.
- ATP + UDP ⇌ ADP + UTP in the cytosol. Nucleoside-diphosphate kinase (ATP:UDP) (EC 2.7.4.6), encoded by WP_012802380.1.
- H2O + UTP → H+ + Diphosphate + UMP in the cytosol. Nucleoside triphosphate pyrophosphorylase (utp) (EC 3.6.1.8), encoded by WP_081439900.1.
- ATP + H+ + Nicotinate D-ribonucleotide ⇌ Deamino-NAD+ + Diphosphate in the cytosol. Nicotinate-nucleotide adenylyltransferase (EC 2.7.7.18), encoded by WP_015780561.1 or WP_081439771.1.
- H2O + Xanthosine 5'-phosphate → Phosphate + Xanthosine in the periplasm. 5'-nucleotidase (XMP) (EC 3.1.3.5), encoded by WP_012802184.1.
- H2O + IMP → Inosine + Phosphate in the periplasm. 5'-nucleotidase (IMP) (EC 3.1.3.5), encoded by WP_012802184.1.
- H2O + UMP → Phosphate + Uridine in the periplasm. 5'-nucleotidase (UMP) (EC 3.1.3.5), encoded by WP_012802184.1.
- DCMP + H2O → Deoxycytidine + Phosphate in the periplasm. 5'-nucleotidase (dCMP) (EC 3.1.3.89), encoded by WP_012802184.1.
- CMP + H2O → Cytidine + Phosphate in the periplasm. 5'-nucleotidase (CMP) (EC 3.1.3.91), encoded by WP_012802184.1.
- DTMP + H2O → Phosphate + Thymidine in the periplasm. 5'-nucleotidase (dTMP) (EC 3.1.3.89), encoded by WP_012802184.1.
- DAMP + H2O → Deoxyadenosine + Phosphate in the periplasm. 5'-nucleotidase (dAMP) (EC 3.1.3.89), encoded by WP_012802184.1.
- AMP + H2O → Adenosine + Phosphate in the periplasm. 5'-nucleotidase (AMP) (EC 3.1.3.5), encoded by WP_012802184.1.
- DGMP + H2O → Deoxyguanosine + Phosphate in the periplasm. 5'-nucleotidase (dGMP) (EC 3.1.3.89), encoded by WP_012802184.1.
- GMP + H2O → Guanosine + Phosphate in the periplasm. 5'-nucleotidase (GMP) (EC 3.1.3.5), encoded by WP_012802184.1.
- GTP + H2O → GDP + H+ + Phosphate in the cytosol. Nucleoside-triphosphatase (GTP) (EC 3.6.5.6), encoded by WP_015779840.1.
- GTP + H2O → GMP + H+ + Diphosphate in the cytosol. Nucleoside triphosphate pyrophosphorylase (gtp) (EC 3.6.1.8), encoded by WP_081439900.1.
- ATP + H2O → AMP + H+ + Diphosphate in the cytosol. Nucleoside triphosphate pyrophosphorylase (atp) (EC 3.6.1.8), encoded by WP_081439900.1.
- GTP + H2O → Guanosine + Inorganic triphosphate in the cytosol. Nucleoside triphosphate tripolyhydrolase, encoded by WP_015779175.1.
- ADP + Reduced thioredoxin → DADP + H2O + Oxidized thioredoxin in the cytosol. Ribonucleoside-diphosphate reductase (ADP) (EC 1.17.4.1), encoded by WP_012801658.1 or WP_015779672.1 or trxA [WP_015780566_1] or (WP_049758692.1 and WP_081439924.1).
- ATP + DAMP ⇌ ADP + DADP in the cytosol. Deoxyadenylate kinase (EC 2.7.4.3), encoded by WP_015779998.1 or WP_015780560.1.
- ATP + DADP ⇌ ADP + DATP in the cytosol. Nucleoside-diphosphate kinase (ATP:dADP) (EC 2.7.4.6), encoded by WP_012802380.1.
- DATP + H2O → DAMP + H+ + Diphosphate in the cytosol. Nucleoside triphosphate pyrophosphorylase (datp) (EC 3.6.1.19), encoded by WP_081439900.1.
- GDP + Reduced thioredoxin → DGDP + H2O + Oxidized thioredoxin in the cytosol. Ribonucleoside-diphosphate reductase (GDP) (EC 1.17.4.1), encoded by WP_012801658.1 or WP_015779672.1 or trxA [WP_015780566_1] or (WP_049758692.1 and WP_081439924.1).
- ATP + DGMP ⇌ ADP + DGDP in the cytosol. Deoxyguanylate kinase (dGMP:ATP) (EC 2.7.4.8), encoded by WP_015779249.1.
- ATP + DGDP ⇌ ADP + DGTP in the cytosol. Nucleoside-diphosphate kinase (ATP:dGDP) (EC 2.7.4.6), encoded by WP_012802380.1.
- DGTP + H2O → DGMP + H+ + Diphosphate in the cytosol. Nucleoside triphosphate pyrophosphorylase (dgtp) (EC 3.6.1.19), encoded by WP_081439900.1.
- DGTP + H2O → Deoxyguanosine + Inorganic triphosphate in the cytosol. Nucleoside triphosphate tripolyhydrolase (EC 3.1.5.1), encoded by WP_015779175.1.
- Reduced thioredoxin + UDP → DUDP + H2O + Oxidized thioredoxin in the cytosol. Ribonucleoside-diphosphate reductase (UDP) (EC 1.17.4.1), encoded by WP_012801658.1 or WP_015779672.1 or trxA [WP_015780566_1] or (WP_049758692.1 and WP_081439924.1).
- ATP + Thymidine → ADP + DTMP + H+ in the cytosol. Thymidine kinase (ATP:thymidine) (EC 2.7.1.21), encoded by WP_015779545.1.

Genes: WP_081439840.1, WP_015779998.1, WP_012801846.1, WP_015779218.1, LG285_RS06670, WP_015780561.1, WP_015779494.1, WP_015780357.1, WP_015780479.1, WP_041291203.1, WP_012802283.1, WP_015779483.1, WP_015780560.1, dcd, WP_015779249.1, WP_015780377.1, WP_015779545.1, WP_015779082.1, WP_012802241.1, WP_081439790.1, WP_081439900.1, WP_015779493.1, WP_012801606.1, WP_015780370.1, WP_012802380.1, WP_081439771.1, WP_012802184.1, WP_015779840.1, WP_015778987.1, WP_081439927.1, WP_015779175.1, WP_012802286.1, WP_012801658.1, WP_015779672.1, trxA, WP_049758692.1, WP_081439924.1, WP_012802281.1, WP_012802398.1, WP_015779106.1, WP_015779242.1, WP_015780480.1, WP_015780157.1